A KEGG organism pathway
Organism: Rickettsia prowazekii Madrid E (Prokaryotes > Bacteria > Alphaproteobacteria > Rickettsia)
The steps and any description are KEGG's general ones. This genome's genes are matched to them by orthology.

Interactions and regulation (reference wiring, genes placed by orthology):
  Key: -> activation, -| inhibition, => induced expression, =| repressed expression, --- binding, -+- dissociation, ..> indirect effect, -/- lost interaction, ... state change.
  Potassium cation is linked to RP426 [envZ] (relation type not given)
  RP426 [envZ] -> RP427 [ompR] (phosphorylation)
  Nitrogen is linked to RP614 [ntrY] (relation type not given)
  RP614 [ntrY] -> RP562 [ntrX] (phosphorylation)
  RP229 [pleC] -> RP237 [pleD] (phosphorylation)
  RP237 [pleD] is linked to 3',5'-Cyclic diGMP (relation type not given)

Genes:
  RP426: OSMOLARITY SENSOR PROTEIN ENVZ (envZ) [K07638; EC 2.7.13.3]
  RP427: PETR PROTEIN (ompR) [K07659]
  RP124: PROBABLE PERIPLASMIC SERINE PROTEASE DO-LIKE PRECURSOR (htrA) [K04771; EC 3.4.21.107]
  RP257: CYTOCHROME C OXIDASE ASSEMBLY PROTEI (coxW) [K02259; EC 1.17.99.9]
  RP601: CHROMOSOMAL REPLICATION INITIATOR PROTEIN DNAA (dnaA) [K02313]
  RP495: unknown [K01915; EC 6.3.1.2]
  RP614: NITROGEN REGULATION PROTEIN NTRY (ntrY) [K13598; EC 2.7.13.3]
  RP562: NITROGEN ASSIMILATION REGULATORY PROTEIN NTRX (ntrX) [K13599]
  RP737: ACETYL-COA ACETYLTRANSFERASE (fadA) [K00626; EC 2.3.1.9]
  RP229: HISTIDINE KINASE SENSOR PROTEIN (barA) [K07716; EC 2.7.13.3]
  RP237: unknown [K02488; EC 2.7.7.65]
  RP270: CYTOCHROME B6-F COMPLEX IRON-SULFUR SUBUNIT (petA) [K00411; EC 7.1.1.8]
  RP271: CYTOCHROME B (petB) [K00412]
  RP272: CYTOCHROME C1, HEME PROTEIN PRECURSOR (fbcH) [K00413]
  RP253: CYTOCHROME C (cycM) [K08738]
  RP216: CYTOCHROME D UBIQUINOL OXIDASE SUBUNIT I (cydA) [K00425; EC 7.1.1.7]
  RP217: CYTOCHROME D UBIQUINOL OXIDASE SUBUNIT II (cydB) [K00426; EC 7.1.1.7]
  RP224: OUTER MEMBRANE PROTEIN TOLC PRECURSOR (tolC) [K12340]
  RP334: PUTATIVE UDP-N-ACETYLGLUCOSAMINE 2-EPIMERASE (rffE) [K01791; EC 5.1.3.14]

Name of this pathway: Two-component system - Rickettsia prowazekii Madrid E
KEGG pathway rpr02020
Class: Environmental Information Processing > Signal transduction
